Model Exported from COBRA Toolbox (emilpaulitz/PCM): 2-Oxocarboxylic acid metabolism
Organism: an organism or community that the file does not name
29 reactions and 24 genes.

1. ATP:L-aspartate 4-phosphotransferase, EC 2.7.2.4
   Adenosine 5-triphosphate + Aspartate => Adenosine 5-diphosphate + Aspartyl-4-phosphate  (chloroplast)

2. L-Aspartate-4-semialdehyde:NADP+ oxidoreductase (phosphorylating), EC 1.2.1.11
   NADP+ + Orthophosphate + Aspartate 4-semialdehyde <=> NADPH + H+, proton + Aspartyl-4-phosphate  (chloroplast)
   Genes: KI387_024281

3. oxalosuccinate carboxy-lyase (2-oxoglutarate-forming), EC 1.1.1.42
   Oxalosuccinate <=> CO2, carbon dioxide + alpha-Ketoglutarate, 2-Oxoglutarate + 2 H+, proton  (chloroplast)
   Genes: lcl_JAHRHJ020000009.1_prot_KAH9301182.1_1279

4. L-alanine:2-oxoglutarate aminotransferase, EC 2.6.1.2
   alpha-Ketoglutarate, 2-Oxoglutarate + L-Alanine <=> Pyruvate + Glutamate  (chloroplast)
   Genes: lcl_JAHRHJ020000004.1_prot_KAH9318805.1_2017

5. rxn05109, EC 2.3.3.21
   H2O, water + Pyruvate + [FA0705] CoA 2:0 [Acetyl coenzyme A] + H+, proton => CoA + (R)-2-Methylmalate  (chloroplast)
   Genes: unknown gene
   Note: Evidence and GPR from Uniprot or BRENDA

6. L-Aspartate:2-oxoglutarate aminotransferase, EC 2.6.1.1
   alpha-Ketoglutarate, 2-Oxoglutarate + Aspartate <=> Glutamate + Oxaloacetate  (chloroplast)
   Genes: lcl_JAHRHJ020000010.1_prot_KAH9296946.1_205

7. L-Phenylalanine:2-oxoglutarate aminotransferase, EC 2.6.1.1, 2.6.1.9
   alpha-Ketoglutarate, 2-Oxoglutarate + Phenylalanine <=> Glutamate + Phenylpyruvate  (chloroplast)
   Genes: KI387_009004 or lcl_JAHRHJ020000010.1_prot_KAH9296946.1_205

8. L-Leucine:2-oxoglutarate aminotransferase, EC 2.6.1.42
   alpha-Ketoglutarate, 2-Oxoglutarate + L-Leucine <=> Glutamate + 4-Methyl-2-oxopentanoate  (chloroplast)

9. L-Valine:2-oxoglutarate aminotransferase, EC 2.6.1.42
   alpha-Ketoglutarate, 2-Oxoglutarate + L-Valine <=> Glutamate + 3-Methyl-2-oxobutanoate  (chloroplast)

10. acetyl-CoA:3-methyl-2-oxobutanoate C-acetyltransferase (thioester-hydrolysing, carboxymethyl-forming);, EC 2.3.3.13
   H2O, water + [FA0705] CoA 2:0 [Acetyl coenzyme A] + 3-Methyl-2-oxobutanoate => CoA + H+, proton + alpha-Isopropylmalate  (chloroplast)
   Genes: KI387_026911

11. Isocitrate:NADP+ oxidoreductase, EC 1.1.1.42
   NADP+ + 2 H+, proton + Isocitrate <=> NADPH + Oxalosuccinate  (chloroplast)
   Genes: lcl_JAHRHJ020000009.1_prot_KAH9301182.1_1279

12. (R)-2,3-Dihydroxy-3-methylbutanoate:NADP+ oxidoreductase (isomerizing), EC 1.1.1.86
   NADP+ + (R)-2,3-dihydroxy-3-methylbutanoate <=> NADPH + H+, proton + 3-Hydroxy-3-methyl-2-oxobutanoic acid  (chloroplast)
   Genes: lcl_JAHRHJ020003813.1_prot_KAH9288478.1_1088 or lcl_JAHRHJ020003813.1_prot_KAH9288480.1_1090

13. (R)-2,3-Dihydroxy-3-methylpentanoate:NADP+ oxidoreductase (isomerizing), EC 1.1.1.86
   NADP+ + (R)-2,3-Dihydroxy-3-methylpentanoate <=> NADPH + H+, proton + (R)-3-Hydroxy-3-methyl-2-oxopentanoate  (chloroplast)
   Genes: lcl_JAHRHJ020003813.1_prot_KAH9288478.1_1088 or lcl_JAHRHJ020003813.1_prot_KAH9288480.1_1090

14. 2-oxoadipate dehydrogenase complex, EC 1.2.1.-
   NAD+ + CoA + 3 H+, proton + 2-Oxoadipate => NADH + CO2, carbon dioxide + Glutaryl-CoA  (chloroplast)
   Genes: lcl_JAHRHJ020000002.1_prot_KAH9325656.1_1687 or lcl_JAHRHJ020000010.1_prot_KAH9298044.1_1329
   Note: Imported from aragem model, gpr from Uniprot

15. Isocitrate:NADP+ oxidoreductase (decarboxylating), EC 1.1.1.42
   NADP+ + Isocitrate <=> NADPH + CO2, carbon dioxide + alpha-Ketoglutarate, 2-Oxoglutarate  (chloroplast)
   Genes: lcl_JAHRHJ020000009.1_prot_KAH9301182.1_1279

16. 2-oxoglutarate:NAD+ 2-oxidoreductase (CoA-succinylating);, EC 1.2.1.105
   NAD+ + CoA + alpha-Ketoglutarate, 2-Oxoglutarate => NADH + CO2, carbon dioxide + H+, proton + Succinyl-CoA  (chloroplast)
   Genes: lcl_JAHRHJ020000006.1_prot_KAH9313000.1_2753
   Note: Evidence and GPR from Uniprot or BRENDA

17. (S)-3-methyl-2-oxopentanoate:NAD+ 2-oxidoreductase (CoA-methylbutanoylating), EC 1.2.1.25
   NAD+ + CoA + 3 H+, proton + (S)-3-Methyl-2-oxopentanoic acid <=> NADH + CO2, carbon dioxide + (S)-2-Methylbutanoyl-CoA  (chloroplast)
   Genes: lcl_JAHRHJ020000006.1_prot_KAH9311729.1_1429 or lcl_JAHRHJ020000009.1_prot_KAH9302982.1_3129 or rbcL_GeneID:39703879_ribulose
   Note: Evidence and GPR from Uniprot or BRENDA

18. (S)-2-Aceto-2-hydroxybutanoate:NADP+ oxidoreductase (isomerizing), EC 1.1.1.86
   (S)-2-Aceto-2-hydroxybutanoate <=> (R)-3-Hydroxy-3-methyl-2-oxopentanoate  (chloroplast)
   Genes: lcl_JAHRHJ020003813.1_prot_KAH9288478.1_1088 or lcl_JAHRHJ020003813.1_prot_KAH9288480.1_1090

19. (2R,3S)-3-isopropylmalate hydro-lyase (2-isopropylmaleate-forming), EC 4.2.1.33
   (2R,3S)-3-Isopropylmalate <=> alpha-Isopropylmalate  (chloroplast)

20. (R)-2,3-Dihydroxy-3-methylbutanoate hydro-lyase, EC 4.2.1.9
   (R)-2,3-dihydroxy-3-methylbutanoate <=> H2O, water + 3-Methyl-2-oxobutanoate  (chloroplast)

21. acetyl-CoA:oxaloacetate C-acetyltransferase (thioester-hydrolysing), EC 2.3.3.1, 2.3.3.3, 2.3.3.5, 2.3.3.16
   H2O, water + [FA0705] CoA 2:0 [Acetyl coenzyme A] + Oxaloacetate => CoA + H+, proton + Citrate  (chloroplast)

22. citrate hydroxymutase, EC 4.2.1.3
   Citrate <=> Isocitrate  (chloroplast)
   Genes: KI387_035370

23. isocitrate hydro-lyase (cis-aconitate-forming), EC 4.2.1.3
   Isocitrate <=> H2O, water + cis-Aconitate  (chloroplast)
   Genes: KI387_035370

24. citrate hydro-lyase (cis-aconitate-forming), EC 4.2.1.3
   Citrate <=> H2O, water + cis-Aconitate  (chloroplast)
   Genes: KI387_035370

25. N2-acetyl-L-ornithine amidohydrolase, EC 3.5.1.14, 3.5.1.16
   H2O, water + N-Acetylornithine => Acetate + L-Ornithine + H+, proton  (chloroplast)
   Genes: Potri.001G143200 or Potri.003G091100
   Note: Evidence and GPR from Uniprot or BRENDA

26. 4-methyl-2-oxopentanoate:NAD+ oxidoreductase (CoA-mehtylpropanoylating), EC 1.2.1.25
   NAD+ + CoA + 4-Methyl-2-oxopentanoate => NADH + CO2, carbon dioxide + 3-Methylbutanoyl-CoA  (chloroplast)
   Genes: Potri.T029700 or Potri.010G011300 or Potri.005G185400 or Potri.008G219650 or Potri.008G219700 or Potri.005G064000 or Potri.008G100800
   Note: Evidence and GPR from Uniprot or BRENDA

27. (R)-2,3-Dihydroxy-3-methylpentanoate hydro-lyase, EC 4.2.1.9
   (R)-2,3-Dihydroxy-3-methylpentanoate => H2O, water + (S)-3-Methyl-2-oxopentanoic acid  (chloroplast)

28. (2R,3S)-3-isopropylmalate:NAD+ oxidoreductase, EC 1.1.1.85
   NAD+ + (2R,3S)-3-Isopropylmalate => NADH + CO2, carbon dioxide + 4-Methyl-2-oxopentanoate  (chloroplast)

29. tetrahomomethionine:2-oxo-acid aminotransferase, EC 2.6.1.-
   2-Oxo-8-methylthiooctanoic acid + L-Amino acid => 2-Oxo acid + Tetrahomomethionine  (chloroplast)
   Genes: lcl_JAHRHJ020000010.1_prot_KAH9296946.1_205
   Note: Imported from aragem model, gpr from Uniprot